One subsystem of Model Exported from COBRA Toolbox (emilpaulitz/PCM), a genome-scale metabolic model of an organism or community that the file does not name: 10 reactions and 2 genes.

1. 2-oxoglutarate:NAD+ 2-oxidoreductase (CoA-succinylating);, EC 1.2.1.105
   alpha-Ketoglutarate, 2-Oxoglutarate + CoA + NAD+ + 0.447474 prot_standard -> NADH + Succinyl-CoA + CO2, carbon dioxide  (chloroplast)
   Note: Evidence and GPR from Uniprot or BRENDA

2. pyruvate:NAD+ 2-oxidoreductase (CoA-acetylating);, EC 1.2.1.104
   Pyruvate + CoA + NAD+ + 0.447474 prot_standard -> NADH + [FA0705] CoA 2:0 [Acetyl coenzyme A] + CO2, carbon dioxide  (chloroplast)
   Note: Imported from aragem model, gpr from Uniprot

3. acetyl-CoA:oxaloacetate C-acetyltransferase (thioester-hydrolysing), EC 2.3.3.1, 2.3.3.3, 2.3.3.5, 2.3.3.16
   H2O, water + [FA0705] CoA 2:0 [Acetyl coenzyme A] + Oxaloacetate + 0.447474 prot_standard -> H+, proton + Citrate + CoA  (chloroplast)

4. (S)-malate:NAD+ oxidoreductase (reversible), EC 1.1.1.37
   NADH + Oxaloacetate + H+, proton + 0.0021426 prot_G00726 -> Malate + NAD+  (chloroplast)
   Genes: ATTul_0_3G42780

5. (S)-malate:NAD+ oxidoreductase (decarboxylating), EC 1.1.1.38, 1.1.1.39
   Malate + NAD+ + 0.447474 prot_standard -> NADH + Pyruvate + CO2, carbon dioxide  (chloroplast)
   Note: Imported from aragem model, gpr from Uniprot

6. (S)-malate:NAD+ oxidoreductase, EC 1.1.1.37
   Malate + NAD+ + 0.00206286 prot_G00726 -> NADH + Oxaloacetate + H+, proton  (chloroplast)
   Genes: ATTul_0_3G42780

7. (S)-malate hydro-lyase (fumarate-forming), EC 4.2.1.2
   Malate + 0.447474 prot_standard -> H2O, water + Fumarate  (chloroplast)
   Note: Imported from aragem model, gpr from Uniprot

8. (S)-malate hydro-lyase (fumarate-forming) (reversible), EC 4.2.1.2
   H2O, water + Fumarate + 0.447474 prot_standard -> Malate  (chloroplast)
   Note: Imported from aragem model, gpr from Uniprot

9. citrate hydro-lyase (cis-aconitate-forming) (reversible), EC 4.2.1.3
   H2O, water + cis-Aconitate + 4.82356 prot_G00651 -> Citrate  (chloroplast)
   Genes: ATTul_0_2G13810

10. citrate hydro-lyase (cis-aconitate-forming), EC 4.2.1.3
   Citrate + 4.73255 prot_G00651 -> H2O, water + cis-Aconitate  (chloroplast)
   Genes: ATTul_0_2G13810

Subsystem: MetaCyc:TCA cycle variation V (plant)